Biotin metabolism in Hoylesella saccharolytica
Subsystem of 633701.0 (lanl/friendlyNets), a genome-scale metabolic model of Hoylesella saccharolytica. It holds 4 reactions and 1 gene.
The model file names no subsystems; reactions are grouped by the subsystem or pathway that their identifiers have in BiGG, VMH, KEGG or MetaCyc, so a group may be only a fragment of its pathway.

1. Biotin:CoA ligase (AMP-forming) (rxn00792_c0), EC 6.2.1.11, 6.3.4.10, 6.3.4.11
   BIOT + ATP -> PPi + Biotinyl-5-AMP  (cytosol)
   Genes: EKX98898.1

2. Biotinyl-5'-AMP:apo-[carboxylase] ligase (AMP-forming) (rxn06864_c0), EC 6.3.4.10, 6.3.4.11, 6.3.4.15
   Biotinyl-5-AMP + Apo-[carboxylase] <-> Holo-[carboxylase] + AMP + H+  (cytosol)
   Genes: EKX98898.1

3. S-Adenosyl-L-methionine:8-amino-7-oxononanoate aminotransferase (rxn02312_c0), EC 2.6.1.62
   8-Amino-7-oxononanoate + S-Adenosyl-L-methionine -> 7-8-Diaminononanoate + S-Adenosyl-4-methylthio-2-oxobutanoate  (cytosol)

4. 7,8-Diaminononanoate:carbon-dioxide cyclo-ligase (rxn02277_c0), EC 6.3.3.3
   ATP + CO2 + 7-8-Diaminononanoate -> ADP + Phosphate + 3 H+ + Dethiobiotin  (cytosol)